Pentose phosphate pathway - Corynebacterium ulcerans BR-AD22
KEGG pathway cul00030
Organism: Corynebacterium ulcerans BR-AD22 (Prokaryotes > Bacteria > Actinomycetota > Corynebacterium)
Projected from a reference pathway through KEGG orthologs, so not all of it need apply to this organism.
Class: Metabolism > Carbohydrate metabolism

The pentose phosphate pathway is a process of glucose turnover that produces NADPH as reducing equivalents and pentoses as essential parts of nucleotides. There are two different phases in the pathway. One is irreversible oxidative phase in which glucose-6P is converted to ribulose-5P by oxidative decarboxylation, and NADPH is generated. The other is reversible non-oxidative phase in which phosphorylated sugars are interconverted to generate xylulose-5P, ribulose-5P, and ribose-5P. Phosphoribosyl pyrophosphate (PRPP) formed from ribose-5P is an activated compound used in the biosynthesis of histidine and purine/pyrimidine nucleotides. This pathway map also shows the Entner-Doudoroff pathway where 6-P-gluconate is dehydrated and then cleaved into pyruvate and glyceraldehyde-3P.

Pentose phosphate pathway (Pentose phosphate cycle) (module M00004, complete in this genome):
1. beta-D-Glucose 6-phosphate => D-Glucono-1,5-lactone 6-phosphate. beta-D-Glucose 6-phosphate + NADP+ <=> D-Glucono-1,5-lactone 6-phosphate + NADPH + H+ (R02736, EC 1.1.1.363, 1.1.1.49). Catalysed by glucose-6-phosphate 1-dehydrogenase: zwf (CULC22_01215). Alternatively: beta-D-Glucose 6-phosphate + NAD+ <=> D-Glucono-1,5-lactone 6-phosphate + NADH + H+ (R10907, EC 1.1.1.363). Catalysed by glucose-6-phosphate 1-dehydrogenase: zwf.
2. D-Glucono-1,5-lactone 6-phosphate => 6-Phospho-D-gluconate. D-Glucono-1,5-lactone 6-phosphate + H2O <=> 6-Phospho-D-gluconate (R02035, EC 3.1.1.31). Catalysed by 6-phosphogluconolactonase: devB (CULC22_01217).
3. 6-Phospho-D-gluconate => D-Ribulose 5-phosphate. 6-Phospho-D-gluconate + NADP+ <=> D-Ribulose 5-phosphate + CO2 + NADPH + H+ (R01528, EC 1.1.1.44). Catalysed by 6-phosphogluconate dehydrogenase: gnd (CULC22_01074). Alternatively: 6-Phospho-D-gluconate + NAD+ <=> D-Ribulose 5-phosphate + CO2 + NADH + H+ (R10221, EC 1.1.1.343). Catalysed by 6-phosphogluconate dehydrogenase: gnd.
4. D-Ribulose 5-phosphate <=> D-Xylulose 5-phosphate (R01529, EC 5.1.3.1). Catalysed by ribulose-phosphate 3-epimerase: rpe (CULC22_01232).
5. From the product of step 3: D-Ribulose 5-phosphate <=> D-Ribose 5-phosphate. D-Ribose 5-phosphate <=> D-Ribulose 5-phosphate (R01056, EC 5.3.1.6). Catalysed by ribose 5-phosphate isomerase B: rpi (CULC22_01763).
6. D-Ribose 5-phosphate + D-Xylulose 5-phosphate <=> Sedoheptulose 7-phosphate + D-Glyceraldehyde 3-phosphate. Sedoheptulose 7-phosphate + D-Glyceraldehyde 3-phosphate <=> D-Ribose 5-phosphate + D-Xylulose 5-phosphate (R01641, EC 2.2.1.1). Catalysed by transketolase: tkt (CULC22_01213).
7. Sedoheptulose 7-phosphate + D-Glyceraldehyde 3-phosphate <=> D-Erythrose 4-phosphate + D-Fructose 6-phosphate (R08575, EC 2.2.1.2). Catalysed by transaldolase: tal (CULC22_01214).
8. D-Erythrose 4-phosphate + D-Xylulose 5-phosphate <=> D-Fructose 6-phosphate + D-Glyceraldehyde 3-phosphate. D-Fructose 6-phosphate + D-Glyceraldehyde 3-phosphate <=> D-Erythrose 4-phosphate + D-Xylulose 5-phosphate (R01067, EC 2.2.1.1). Catalysed by transketolase: tkt.
9. D-Fructose 6-phosphate <=> alpha-D-Glucose 6-phosphate. alpha-D-Glucose 6-phosphate <=> D-Fructose 6-phosphate (R13199, EC 5.3.1.9). Catalysed by glucose-6-phosphate isomerase: pgi (CULC22_00694).
10. alpha-D-Glucose 6-phosphate <=> beta-D-Glucose 6-phosphate (R02739, EC 5.3.1.9). Catalysed by glucose-6-phosphate isomerase: pgi.

Formaldehyde assimilation, ribulose monophosphate pathway (module M00345, partly present):
1. D-Ribulose 5-phosphate + Formaldehyde <=> D-arabino-Hex-3-ulose 6-phosphate. Reaction R05338. No gene is listed for this step.
2. D-arabino-Hex-3-ulose 6-phosphate <=> D-Fructose 6-phosphate. Reaction R05339. No gene is listed for this step.
3. D-Fructose 6-phosphate => D-Fructose 1,6-bisphosphate. ATP + D-Fructose 6-phosphate <=> ADP + D-Fructose 1,6-bisphosphate (R00756, EC 2.7.1.11). Catalysed by ATP-dependent phosphofructokinase / diphosphate-dependent phosphofructokinase: pfkA (CULC22_00941).
4. D-Fructose 1,6-bisphosphate <=> D-Glyceraldehyde 3-phosphate. D-Fructose 1,6-bisphosphate <=> Glycerone phosphate + D-Glyceraldehyde 3-phosphate (R01068, EC 4.1.2.13). Catalysed by fructose-bisphosphate aldolase, class II: fba (CULC22_02095).

Further reactions:
* D-Ribose 5-phosphate <=> 5-Phospho-alpha-D-ribose 1-diphosphate. ATP + D-Ribose 5-phosphate <=> AMP + 5-Phospho-alpha-D-ribose 1-diphosphate (R01049, EC 2.7.6.1). Catalysed by ribose-phosphate pyrophosphokinase: prsA (CULC22_00762).
* D-Fructose 6-phosphate <=> D-Fructose 1,6-bisphosphate. Diphosphate + D-Fructose 6-phosphate <=> Orthophosphate + D-Fructose 1,6-bisphosphate (R00764, EC 2.7.1.90). Catalysed by ATP-dependent phosphofructokinase / diphosphate-dependent phosphofructokinase: pfkA.
* D-Fructose 1,6-bisphosphate => D-Fructose 6-phosphate. D-Fructose 1,6-bisphosphate + H2O <=> D-Fructose 6-phosphate + Orthophosphate (R00762, EC 3.1.3.11). Catalysed by fructose-1,6-bisphosphatase II: glpX (CULC22_00796).
* alpha-D-Glucose 6-phosphate <=> beta-D-Fructose 6-phosphate (R02740, EC 5.3.1.9). Catalysed by glucose-6-phosphate isomerase: pgi.
* D-Gluconic acid => 6-Phospho-D-gluconate. ATP + D-Gluconic acid <=> ADP + 6-Phospho-D-gluconate (R01737, EC 2.7.1.12). Catalysed by gluconokinase: CULC22_00187.
* D-Ribose <=> D-Ribose 5-phosphate. ATP + D-Ribose <=> ADP + D-Ribose 5-phosphate (R01051, EC 2.7.1.15). Catalysed by ribokinase: rbsK (CULC22_00538).
* alpha-D-Ribose 1-phosphate <=> D-Ribose 5-phosphate (R01057, EC 5.4.2.2). Catalysed by phosphoglucomutase: pgm (CULC22_01862).
* 2-Deoxy-D-ribose 5-phosphate <=> D-Glyceraldehyde 3-phosphate. 2-Deoxy-D-ribose 5-phosphate <=> D-Glyceraldehyde 3-phosphate + Acetaldehyde (R01066, EC 4.1.2.4). Catalysed by deoxyribose-phosphate aldolase: deoC1 (CULC22_00211), deoC2 (CULC22_00295).
* Deoxyribose <=> 2-Deoxy-D-ribose 5-phosphate. 2-Deoxy-D-ribose 5-phosphate + ADP <=> Deoxyribose + ATP (R02750, EC 2.7.1.15). Catalysed by ribokinase: rbsK.

Modules complete in this genome:
* Pentose phosphate pathway (Pentose phosphate cycle) (M00004)
* PRPP biosynthesis, ribose-5P => PRPP (M00005)
* Pentose phosphate pathway, oxidative phase, glucose-6P => ribulose-5P (M00006)
* Pentose phosphate pathway, non-oxidative phase, fructose-6P => ribose-5P (M00007)
